Pathway: Ribosome - Pseudomonas paraeruginosa
KEGG pathway ppaa03010
Organism: Pseudomonas paraeruginosa (Prokaryotes > Bacteria > other Gammaproteobacteria > Pseudomonas)
Derived from the reference map by orthology, which does not show that the pathway is active here.
Only part of this genome's gene assignments is listed here.
Class: Genetic Information Processing > Translation

Genes
- rplK (B7D75_03365): large subunit ribosomal protein L11 [K02867]
- rplQ (B7D75_03550): large subunit ribosomal protein L17 [K02879]
- B7D75_03500: 50S ribosomal protein L18 [K02881]
- rplU (B7D75_23540): large subunit ribosomal protein L21 [K02888]
- B7D75_23535: 50S ribosomal protein L27 [K02899]
- B7D75_07150: 50S ribosomal protein L31 type B [K02909]
- B7D75_26200: 50S ribosomal protein L31 [K02909]
- B7D75_10330: 50S ribosomal protein L32 [K02911]
- rpmG (B7D75_27545): large subunit ribosomal protein L33 [K02913]
- B7D75_03525: 50S ribosomal protein L36 [K02919]
- B7D75_03495: 50S ribosomal protein L6 [K02933]
- B7D75_09195: 30S ribosomal protein S1 [K02945]
- B7D75_03395: 30S ribosomal protein S12 [K02950]
- B7D75_03465: 30S ribosomal protein S17 [K02961]
- rpsR (B7D75_25655): small subunit ribosomal protein S18 [K02963]
- rpsB (B7D75_06870): small subunit ribosomal protein S2 [K02967]
- B7D75_03490: 30S ribosomal protein S8 [K02994]
